Pathway: Nucleotide excision repair - Clostridium sp. OS1-26
KEGG pathway cloo03420
Organism: Clostridium sp. OS1-26 (Prokaryotes > Bacteria > Clostridia > Clostridium)
Projected from a reference pathway through KEGG orthologs, so not all of it need apply to this organism.
Only part of this genome's gene assignments is listed here.
Class: Genetic Information Processing > Replication and repair

[Genes]
ligA (RCG18_04700): DNA ligase (NAD+) [K01972; EC 6.5.1.2]
polA (RCG18_02920): DNA polymerase I [K02335; EC 2.7.7.7]
RCG18_17465: AAA family ATPase [K03657; EC 5.6.2.4]
helD (RCG18_21965): RNA polymerase recycling motor HelD [K03657; EC 5.6.2.4]
mfd (RCG18_06445): transcription-repair coupling factor (superfamily II helicase) [K03723; EC 5.6.2.4]
